GCF_001425355 (apachecolab/GEM-Generation-Pipeline): genome-scale metabolic model of an organism or community that the file does not name
File GCF_001425355.xml in the GitHub repository apachecolab/GEM-Generation-Pipeline.

The model has 2104 reactions, 1387 metabolites and 781 genes. Metabolites by compartment: cytosol 936, extracellular space 235, periplasm 216.
The model file names no subsystems; reactions are grouped by the subsystem or pathway that their identifiers have in BiGG, VMH, KEGG or MetaCyc, so a group may be only a fragment of its pathway.

Subsystems (reactions, genes):
- Exchange and demand reactions: 240, 0
- Transport, Inner Membrane: 150, 45
- Transport: 114, 49
- Alternate Carbon Metabolism: 109, 81
- Nucleotide Salvage Pathway: 106, 63
- Cofactor and Prosthetic Group Biosynthesis: 103, 95
- Glycerophospholipid metabolism: 93, 16
- Transport, Outer Membrane Porin: 82, 5
- Inorganic Ion Transport and Metabolism: 54, 27
- Transport, Outer Membrane: 47, 17
- Membrane Lipid Metabolism: 43, 14
- Cell Envelope Biosynthesis: 38, 24
- Nucleotide Metabolism: 37, 10
- Arginine and proline metabolism: 35, 27
- Transport, extracellular: 32, 20
- Amino Acid Metabolism: 31, 8
- Murein Recycling: 30, 20
- Cholesterol degradation: 29, 2
- Purine and Pyrimidine Biosynthesis: 26, 24
- Valine, leucine, and isoleucine metabolism: 23, 15
- Oxidative Phosphorylation: 23, 30
- Methionine Metabolism: 22, 19
- Glycolysis / Gluconeogenesis: 22, 27
- Tyrosine, Tryptophan, and Phenylalanine Metabolism: 22, 25
- Cofactor and Prosthetic Group Metabolism: 20, 21
- Fatty Acid Metabolism: 16, 2
- Butanoate metabolism: 15, 20
- Citric Acid Cycle: 15, 15
- Reactions with no subsystem: 15, 9
- Transport, solvent extrusion: 15, 7
- Threonine and Lysine Metabolism: 15, 16
- Cysteine Metabolism: 14, 18
- Histidine metabolism: 14, 14
- Folate Metabolism: 13, 17
- Amino acids and related molecules: 12, 7
- PHAs Metabolism: 11, 1
- Lipids: 11, 11
- Xenobiotic tolerance: 11, 7
- Pentose phosphate pathway: 11, 15
- Murein Biosynthesis: 11, 10
- Lipid Metabolism: 10, 5
- Lysine metabolism: 10, 6
- Purine metabolism: 10, 7
- ATP-driven transport: 10, 6
- Glycine and Serine Metabolism: 10, 12
- Pyruvate metabolism: 9, 6
- Alanine and Aspartate Metabolism: 9, 13
- Valine, leucine and isoleucine degradation: 9, 12
- Metabolite Repair: 8, 2
- Nitrogen metabolism: 7, 6
- Methylglyoxal Metabolism: 7, 15
- Alternate Carbon and Nitrogen source, Amines and Polyamines Metabolism: 7, 2
- Glutamate metabolism: 7, 5
- Tyrosine metabolism: 6, 4
- Glycine, serine and threonine metabolism: 6, 6
- Energy Production and Conversion: 6, 5
- Selenoamino acid metabolism: 6, 3
- Fructose and mannose metabolism: 6, 3
- Folate biosynthesis: 6, 5
- NAD Metabolism: 6, 7
- Central Metabolism: 6, 8
- 4 hydroxyphenylacetate catabolism: 5, 1
- Fatty Acid Degradation: 5, 4
- Starch and sucrose metabolism: 5, 6
- Pyrimidine metabolism: 5, 4
- Xylan Metabolism: 5, 4
- Anaplerotic Reactions: 5, 7
- Aromatic Compounds Degradation, B Ketoadipate pathway: 4, 1
- Lysine biosynthesis: 4, 3
- Carbohydrates and related molecules: 4, 2
- Aromatic Compound degradation: 4, 1
- Heavy Metal Tolerance: 4, 2
- Galactose metabolism: 4, 3
- Glyoxylate and dicarboxylate metabolism: 4, 3
- Glyoxylate Metabolism: 4, 2
- Sterol Biosynthesis: 4, 3
- Fatty acid synthesis: 4, 8
- Iron uptake and metabolism: 4, 6
- Secondary transporters: 4, 3
- Phosphonate and phosphate metabolism: 4, 2
- Alternate Carbon and Nitrogen source, D Amino acids Metabolism: 3, 0
- Nucleotides and nucleic acids: 3, 4
- Other Amino Acid Metabolism: 3, 1
- Riboflavin metabolism: 3, 5
- Propanoate metabolism: 3, 2
- Nucleotides: 3, 3
- TCA cycle: 3, 3
- Tryptophan metabolism: 3, 4
- Energy Metabolism: 3, 5
- One carbon pool by folate: 3, 3
- Polyprenyl Metabolism: 3, 1
- Mannan Metabolism: 3, 1
- Transport, ABC system: 3, 3
- Vitamin B6 metabolism: 3, 2
- Phenylalanine metabolism: 3, 5
- Alternate Carbon: 2, 1
- Alternate Carbon and Nitrogen source, Dipeptide Metabolism: 2, 1
- Pantothenate and CoA biosynthesis: 2, 2
- Benzoate degradation: 2, 2
- Aromatic Acid Breakdown: 2, 2
- Vitamins and Cofactor Biosynthesis: 2, 2
- Transport of unknown mechanism: 2, 0
- Glycerolipid metabolism: 2, 4
- Sulfur metabolism: 2, 3
- Vitamin B12 and protoheme metabolism: 2, 1
- Phenylalanine, tyrosine and tryptophan biosynthesis: 2, 2
- Nicotinate and nicotinamide metabolism: 2, 2
- ROS Detoxification: 2, 6
- Phenylacetyl-CoA pathway: 2, 4
- Pyrimidine catabolism: 2, 1
- Lysine degradation: 2, 2
- Glucan Metabolism: 2, 2
- Glutathione metabolism: 2, 4
- Carbohydrate Metabolism: 2, 2
- Stickland Reaction: 2, 1
- Respiratory chain: 2, 2
- Channel-type facilitator: 2, 3
- Biomass and maintenance functions: 2, 2
- Ubiquinone and other terpenoid-quinone biosynthesis: 1, 1
- Urea cycle and metabolism of amino groups: 1, 2
- Cofactor and Prosthetic Group Biosynthesis, Thiamine Metabolism: 1, 0
- Aminosugars metabolism: 1, 0
- Alternate Carbon, Butanediol Metabolism: 1, 1
- Coenzymes and prosthetic groups: 1, 2
- IMP Biosynthesis: 1, 2
- Redox Metabolism: 1, 1
- Pentose and glucuronate interconversions: 1, 1
- Cell Envelope Biosynthesis, Cellulose Metabolism: 1, 1
- Carbon metabolism: 1, 2
- Membrane bioenergetics: 1, 1
- Glycolysis: 1, 1
- Putative Transporters: 1, 0
- Amino acid metabolism: Alanine, Aspartate and Glutamate metabolism: 1, 1
- Calvin cycle/Pentose phosphate pathway: 1, 1
- Cholesterol metabolism: 1, 1
- Terpenoid backbone biosynthesis: 1, 1
- Sulfite metabolism: 1, 0
- Aromatic Compounds Degradation, Toluene Pathway: 1, 0
- Inorganic polyphosphates metabolism: 1, 1
- Fatty acid elongation: 1, 5
- L-alpha-aminoadipic acid (L-AAA) biosynthesis: 1, 1
- Laminarine Metabolism: 1, 2
- Cysteine and methionine metabolism: 1, 1
- Other: 1, 0
- Nitrite metabolism: 1, 1
- D-Arginine and D-ornithine metabolism: 1, 1
- Photorespiration/Glyoxylate Degredation: 1, 1
- Porphyrin and chlorophyll metabolism: 1, 0
- Aromatic Compounds Degradation, Phenylacetyl CoA Catabolom: 1, 0
- Pyruvate metabolism/TCA Reactions: 1, 1
- Aromatic Compounds Degradation, Homogentisate pathway: 1, 0
- CoA Biosynthesis: 1, 1
- Translation: 1, 0
- Pyridoxine Metabolism: 1, 1
- PEP-dependent transporter: 1, 0
- Thiamine metabolism: 1, 1
- Aminosugar metabolism: 1, 1
- Cell Wall/Membrane/Envelope Metabolism: 1, 1

Biomass reaction Biomass reaction: 0.000223 10-Formyltetrahydrofolate + 0.513689 L-Alanine + 0.000223 S-Adenosyl-L-methionine + 0.295792 L-Arginine + 0.241055 L-Asparagine + 0.241055 L-Aspartate + 54.1248 ATP + 0.005205 Calcium + 0.005205 Chloride + 0.000576 Coenzyme A + 0.0001 Co2+ + 0.133508 CTP + 0.000709 Copper + 0.09158 L-Cysteine + 0.026166 DATP + 0.027017 DCTP + 0.027017 DGTP + 0.026166 DTTP + 0.000223 Flavin adenine dinucleotide oxidized + 0.006715 Fe2+ + 0.007808 Iron (Fe3+) + 0.26316 L-Glutamine + 0.26316 L-Glutamate + 0.612638 Glycine + 0.215096 GTP + 48.6015 H2O + 0.094738 L-Histidine + 0.290529 L-Isoleucine + 0.195193 Potassium + 0.450531 L-Leucine + 0.343161 L-Lysine + 0.153686 L-Methionine + 0.008675 Magnesium + 0.000223 5,10-Methylenetetrahydrofolate + 0.000691 Manganese + 0.0001 Menaquinol 8 + 0.001831 Nicotinamide adenine dinucleotide + 0.000447 Nicotinamide adenine dinucleotide phosphate + 0.185265 L-Phenylalanine + 0.221055 L-Proline + 0.000223 Pyridoxal 5'-phosphate + 0.000223 Riboflavin C17H20N4O6 + 0.215792 L-Serine + 0.004338 Sulfate + 0.000223 5,6,7,8-Tetrahydrofolate + 0.000223 Thiamine diphosphate + 0.253687 L-Threonine + 0.056843 L-Tryptophan + 0.137896 L-Tyrosine + 0.1 Undecaprenyl-diphospho-N-acetylmuramoyl-(N-acetylglucosamine)-L-ala-D-glu-meso-2,6-diaminopimeloyl-D-ala-D-ala + 0.144104 UTP + 0.423162 L-Valine + 0.000341 Zinc => 53.95 ADP + 53.95 H+ + 53.9457 Phosphate + 0.773903 Diphosphate